One subsystem of Path2Models BMID000000142587, a genome-scale metabolic model of Francisella cf. novicida (strain 3523): 1 reaction and 4 genes.
The model assigns no subsystems; reactions are grouped by the KEGG pathway of their KEGG reaction, so a group may be only a fragment of its pathway. Arrows are two-way because the pipeline did not curate directions.

1. ATP:D-glucose 6-phosphotransferase, EC 2.7.1.1, 2.7.1.2
   H(+) + beta-D-glucose 6-phosphate(2-) + ADP <=> ATP + D-glucopyranose  (intracellular)
   Genes: FN3523_0421 or FN3523_0562 or FN3523_0563 or FN3523_0975
   KEGG R00299

Subsystem: Butirosin and neomycin biosynthesis